One subsystem of AGORA2 Parabacteroides distasonis CL03T12C09, a genome-scale metabolic model of Parabacteroides distasonis CL03T12C09, version 2.01: 5 reactions and 7 genes.
Reactions are grouped by the subsystem they have in other AGORA2 strains.

- 2-Hydroxymuconate <=> 4-Oxalocrotonate in the cytoplasm. 4-oxalocrotonate tautomerase (EC 5.3.2.6), encoded by WP_005856015.1.
- H2O + H+ + 4-Oxalocrotonate <=> 4-Hydroxy-2-oxopentanoate + CO2 in the cytoplasm. 4-Oxalocrotonate decarboxylase, encoded by WP_005856989.1.
- 4-Carboxy-2-hydroxymuconate semialdehyde + H2O <=> 4-Carboxy-2-oxo-4-pentenoate + Formate + H+ in the cytoplasm. 4-Carboxy-2-hydroxymuconate semialdehyde Hydrolase, encoded by HMPREF1075_RS07890.
- 2-Carboxy-2,5-dihydro-5-oxofuran-2-acetate + H+ => 5-Oxo-4,5-dihydrofuran-2-acetate + CO2 in the cytoplasm. 4-carboxymuconolactone decarboxylase (EC 4.1.1.44), encoded by HMPREF1075_RS06980 or HMPREF1075_RS09405 or WP_005856638.1 or WP_005857844.1.
- 2-Polyprenylphenol + CO2 <=> 4-Hydroxy-3-polyprenylbenzoate + H+ in the cytoplasm. 4-hydroxy-3-polyprenylbenzoate carboxy-lyase, encoded by WP_005856989.1.

Genes: WP_005856015.1, HMPREF1075_RS07890, HMPREF1075_RS06980, HMPREF1075_RS09405, WP_005856638.1, WP_005857844.1, WP_005856989.1

Subsystem: Benzoate degradation